Pentose and glucuronate interconversions in Citrobacter rodentium (strain ICC168)
Subsystem of Path2Models BMID000000140746, a genome-scale metabolic model of Citrobacter rodentium (strain ICC168). It holds 24 reactions and 40 genes.
The model assigns no subsystems; reactions are grouped by the KEGG pathway of their KEGG reaction, so a group may be only a fragment of its pathway. Arrows are two-way because the pipeline did not curate directions.

1. D-Ribulose-5-phosphate 3-epimerase, EC 5.1.3.1
   D-xylulose 5-phosphate(2-) ⇌ D-ribulose 5-phosphate(2-)  (intracellular)
   Genes: ROD_44371 or MetaCyc_GJIG_4481_MONOMER
   KEGG R01529

2. ATP:D-ribulose 5-phosphotransferase, EC 2.7.1.16, 2.7.1.47
   H(+) + D-ribulose 5-phosphate(2-) + ADP ⇌ ATP + D-Ribulose  (intracellular)
   Genes: ROD_00701
   KEGG R01526

3. L-Arabinose aldose-ketose-isomerase, EC 5.3.1.4
   L-arabinopyranose ⇌ L-Ribulose  (intracellular)
   Genes: ROD_00691
   KEGG R01761

4. ATP:L-ribulose 5-phosphotransferase, EC 2.7.1.16
   H(+) + ADP + L-ribulose 5-phosphate(2-) ⇌ L-Ribulose + ATP  (intracellular)
   Genes: ROD_00701
   KEGG R02439

5. L-ribulose-5-phosphate 4-epimerase, EC 5.1.3.4
   D-xylulose 5-phosphate(2-) ⇌ L-ribulose 5-phosphate(2-)  (intracellular)
   Genes: ROD_00671 or ROD_32521 or MetaCyc_GJIG_72_MONOMER or MetaCyc_GJIG_3284_MONOMER
   KEGG R05850

6. L-ribulose-5-phosphate 3-epimerase, EC 5.-.-.-, 5.1.3.1, 5.1.3.22
   L-xylulose 5-phosphate(2-) ⇌ L-ribulose 5-phosphate(2-)  (intracellular)
   Genes: ROD_32511 or MetaCyc_GJIG_3283_MONOMER
   KEGG R03244

7. ATP:D-xylulose 5-phosphotransferase, EC 2.7.1.17
   H(+) + D-xylulose 5-phosphate(2-) + ADP ⇌ ATP + D-Xylulose  (intracellular)
   Genes: ROD_42421
   KEGG R01639

8. D-xylose aldose-ketose-isomerase, EC 5.3.1.5
   D-xylose ⇌ D-Xylulose  (intracellular)
   Genes: ROD_42411
   KEGG R01432

9. UTP:alpha-D-glucose-1-phosphate uridylyltransferase, EC 2.7.7.9
   H(+) + diphosphate(3-) + UDP-D-glucose(2-) ⇌ H(+) + UTP (3-) + alpha-D-glucose 1-phosphate(2-)  (intracellular)
   Genes: ROD_17721 or ROD_21781 or MetaCyc_GJIG_1787_MONOMER or MetaCyc_GJIG_2202_MONOMER
   KEGG R00289

10. D-glucuronate aldose-ketose-isomerase, EC 5.3.1.12
   D-glucopyranuronate ⇌ D-fructuronate  (intracellular)
   Genes: ROD_14831 or ROD_47951
   KEGG R01482

11. D-Mannonate:NAD+ 5-oxidoreductase, EC 1.1.1.57
   H(+) + NADH(2-) + D-fructuronate ⇌ D-mannonate + NAD(+)  (intracellular)
   Genes: ROD_14851
   KEGG R02454

12. D-mannonate hydro-lyase, EC 4.2.1.8
   H2O + 2-dehydro-3-deoxy-D-gluconate ⇌ D-mannonate  (intracellular)
   Genes: ROD_23021 or ROD_46091 or MetaCyc_GJIG_4661_MONOMER
   KEGG R05606

13. UDP-glucose:NAD+ 6-oxidoreductase, EC 1.1.1.22
   H2O + UDP-D-glucose(2-) + 2 NAD(+) ⇌ 3 H(+) + 2 NADH(2-) + UDP-alpha-D-glucuronate(3-)  (intracellular)
   Genes: ROD_21661 or MetaCyc_GJIG_2190_MONOMER
   KEGG R00286

14. D-Altronate:NAD+ 3-oxidoreductase, EC 1.1.1.57, 1.1.1.58
   H(+) + NADH(2-) + D-Tagaturonate ⇌ D-altronate + NAD(+)  (intracellular)
   Genes: ROD_15221
   KEGG R02555

15. D-altronate hydro-lyase (2-dehydro-3-deoxy-D-gluconate-forming), EC 4.2.1.7
   H2O + 2-dehydro-3-deoxy-D-gluconate ⇌ D-altronate  (intracellular)
   Genes: ROD_47961 or MetaCyc_GJIG_4848_MONOMER
   KEGG R01540

16. 2-Dehydro-3-deoxy-D-gluconate:NAD+ 5-oxidoreductase, EC 1.1.1.125, 1.1.1.127
   H(+) + NADH(2-) + 3-deoxy-D-glycero-hexo-2,5-diulosonate ⇌ 2-dehydro-3-deoxy-D-gluconate + NAD(+)  (intracellular)
   Genes: ROD_13281 or ROD_28911 or MetaCyc_GJIG_2933_MONOMER
   KEGG R01542

17. D-Galacturonate aldose-ketose-isomerase, EC 5.3.1.12
   D-Tagaturonate ⇌ alpha-D-galacturonate  (intracellular)
   Genes: ROD_14831 or ROD_47951
   KEGG R01983

18. Pectin pectylhydrolase, EC 3.1.1.11
   H2O + a pectin ⇌ methanol + Pectate  (intracellular)
   Genes: ROD_07681
   KEGG R02362, R06250

19. 4-(4-deoxy-alpha-D-galact-4-enuronosyl)-D-galacturonate lyase, EC 4.2.2.6
   2 5-dehydro-4-deoxy-D-glucuronate ⇌ 4-(4-deoxy-alpha-D-gluc-4-enuronosyl)-D-galacturonate  (intracellular)
   Genes: ROD_28931 or MetaCyc_GJIG_2935_MONOMER
   KEGG R04382, R06249

20. 5-Dehydro-4-deoxy-D-glucuronate ketol-isomerase, EC 5.3.1.17
   5-dehydro-4-deoxy-D-glucuronate ⇌ 3-deoxy-D-glycero-hexo-2,5-diulosonate  (intracellular)
   Genes: ROD_28921 or MetaCyc_GJIG_2934_MONOMER
   KEGG R04383

21. ATP:L-xylulose 1-phosphotransferase, EC 2.7.1.5
   ATP + L-Xylulose ⇌ ADP + L-Xylulose 1-phosphate  (intracellular)
   Genes: ROD_38471
   KEGG R01902

22. L-xylulose 1-phosphate glycolaldehyde-lyase (glycerone-phosphate-forming), EC 4.1.2.19
   H(+) + glycolaldehyde + glycerone phosphate ⇌ L-Xylulose 1-phosphate  (intracellular)
   Genes: ROD_38491
   KEGG R01785

23. 3-dehydro-L-gulonate-6-phosphate carboxy-lyase, EC 4.1.1.85
   H(+) + 3-dehydro-L-gulonate 6-phosphate ⇌ L-xylulose 5-phosphate(2-) + CO(2)  (intracellular)
   Genes: ROD_32501 or MetaCyc_GJIG_3282_MONOMER
   KEGG R07125

24. 2,5-dioxopentanoate:NADP+ 5-oxidoreductase, EC 1.2.1.-, 1.2.1.26, 1.2.1.3
   H2O + NADP(+) + 2,5-dioxopentanoate ⇌ 2 H(+) + 2-oxoglutarate + NADPH  (intracellular)
   Genes: MetaCyc_GJIG_4629_MONOMER
   KEGG R00264